One subsystem of Mageeibacillus_0 (cgj-tang/MAMBO_MCMC_run), a genome-scale metabolic model of an organism or community that the file does not name: 33 reactions and 27 genes.
The model file names no subsystems; reactions are grouped by the subsystem or pathway that their identifiers have in BiGG, VMH, KEGG or MetaCyc, so a group may be only a fragment of its pathway.

1. GTP:cytidine 5'-phosphotransferase, EC 2.7.1.-, 2.7.1.48
   GTP + Cytidine ⇌ GDP + CMP  (cytosol_0)
   Genes: kb|g.3028.peg.381

2. Carbamoyl-phosphate:L-aspartate carbamoyltransferase, EC 2.1.3.2
   L-Aspartate + Carbamoylphosphate → Phosphate + 2 H+ + N-Carbamoyl-L-aspartate  (cytosol_0)
   Genes: (kb|g.3028.peg.266) or (kb|g.3028.peg.399)

3. (S)-Dihydroorotate amidohydrolase, EC 3.5.2.3
   H2O + S-Dihydroorotate ⇌ H+ + N-Carbamoyl-L-aspartate  (cytosol_0)
   Genes: kb|g.3028.peg.1503

4. Cytidine:orthophosphate alpha-D-ribosyltransferase, EC 2.4.2.2
   Phosphate + H+ + Cytidine ⇌ Cytosine + Ribose 1-phosphate  (cytosol_0)
   Genes: kb|g.3028.peg.1458

5. Uridine:orthophosphate ribosyltransferase, EC 2.4.2.2, 2.4.2.3
   Phosphate + H+ + Uridine ⇌ Uracil + Ribose 1-phosphate  (cytosol_0)
   Genes: kb|g.3028.peg.1458

6. Uracil hydro-lyase (adding D-ribose 5-phosphate), EC 3.2.-.-, 4.2.1.70
   Uracil + ribose-5-phosphate → H2O + Pseudouridine 5'-phosphate  (cytosol_0)
   Genes: ((kb|g.3028.peg.931) and (kb|g.3028.peg.651)) or unknown genes and (kb|g.3028.peg.1044) and (kb|g.3028.peg.1436) and unknown gene and (kb|g.3028.peg.802))

7. deoxyuridine:orthophosphate 2-deoxy-D-ribosyltransferase, EC 2.4.2.1, 2.4.2.23, 2.4.2.3
   Phosphate + H+ + Deoxyuridine ⇌ Uracil + deoxyribose-1-phosphate  (cytosol_0)
   Genes: (kb|g.3028.peg.1458) or (kb|g.3028.peg.1004)

8. ATP:thymidine 5'-phosphotransferase, EC 2.7.1.21
   ATP + Thymidine ⇌ ADP + dTMP  (cytosol_0)
   Genes: kb|g.3028.peg.239

9. ATP:dTMP phosphotransferase, EC 2.7.4.12, 2.7.4.13, 2.7.4.9
   ATP + dTMP ⇌ ADP + dTDP  (cytosol_0)
   Genes: kb|g.3028.peg.1281

10. Cytidine aminohydrolase, EC 3.5.4.5
   H2O + H+ + Cytidine ⇌ NH3 + Uridine  (cytosol_0)
   Genes: kb|g.3028.peg.1139

11. ITP:uridine 5'-phosphotransferase, EC 2.7.1.48
   ITP + Uridine ⇌ IDP + UMP  (cytosol_0)
   Genes: kb|g.3028.peg.381

12. ITP:cytidine 5'-phosphotransferase, EC 2.7.1.48
   ITP + Cytidine ⇌ CMP + IDP  (cytosol_0)
   Genes: kb|g.3028.peg.543

13. ATP:nucleoside-phosphate phosphotransferase, EC 2.7.4.14, 2.7.4.22, 2.7.4.4
   ATP + UMP ⇌ ADP + UDP  (cytosol_0)
   Genes: kb|g.3028.peg.1275

14. ATP:uridine 5'-phosphotransferase, EC 2.7.1.48
   ATP + Uridine ⇌ ADP + UMP  (cytosol_0)
   Genes: kb|g.3028.peg.381

15. GTP:uridine 5'-phosphotransferase, EC 2.7.1.48
   GTP + Uridine ⇌ GDP + UMP  (cytosol_0)
   Genes: kb|g.3028.peg.381

16. ATP:CMP phosphotransferase, EC 2.7.4.14, 2.7.4.25
   ATP + dCMP ⇌ ADP + dCDP  (cytosol_0)
   Genes: kb|g.3028.peg.543

17. (S)-Dihydroorotate:oxygen oxidoreductase, EC 1.3.3.1, 1.3.98.1
   O2 + S-Dihydroorotate → H2O2 + Orotate  (cytosol_0)
   Genes: (kb|g.3028.peg.1431) and (kb|g.3028.peg.1331)

18. Orotidine-5'-phosphate:pyrophosphate phosphoribosyltransferase, EC 2.4.2.10
   PRPP + Orotate → PPi + Orotidylic acid  (cytosol_0)
   Genes: kb|g.3028.peg.1128

19. Orotidine-5'-phosphate carboxy-lyase, EC 4.1.1.23
   H+ + Orotidylic acid → CO2 + UMP  (cytosol_0)
   Genes: kb|g.3028.peg.1183

20. ATP:CMP phosphotransferase, EC 2.7.4.14, 2.7.4.25
   ATP + CMP ⇌ ADP + CDP  (cytosol_0)
   Genes: kb|g.3028.peg.543

21. 2'-Deoxycytidine diphosphate:oxidized-thioredoxin 2'-oxidoreductase, EC 1.17.4.1
   CDP + trdrd → H2O + dCDP + trdox  (cytosol_0)
   Genes: (kb|g.3028.peg.1224) or (kb|g.3028.peg.1011)

22. TRDR, EC 1.6.4.5, 1.8.1.9
   NADPH + H+ + trdox ⇌ NADP + trdrd  (cytosol_0)
   Genes: kb|g.3028.peg.831

23. Ribonucleotide reductase: UTP, EC 1.17.4.2
   UTP + trdrd → H2O + dUTP + trdox  (cytosol_0)
   Genes: kb|g.3028.peg.1276

24. dUTP nucleotidohydrolase, EC 3.6.1.19, 3.6.1.23
   H2O + dUTP → PPi + dUMP  (cytosol_0)
   Genes: kb|g.3028.peg.801

25. ATP:deoxyuridine 5'-phosphotransferase, EC 2.7.1.21
   ATP + Deoxyuridine ⇌ ADP + dUMP  (cytosol_0)
   Genes: kb|g.3028.peg.239

26. 5,10-Methylenetetrahydrofolate:dUMP C-methyltransferase, EC 2.1.1.45
   5-10-Methylenetetrahydrofolate + dUMP → dTMP + Dihydrofolate  (cytosol_0)
   Genes: kb|g.3028.peg.1469

27. ATP:dTMP phosphotransferase, EC 2.7.4.4, 2.7.4.9
   ATP + dUMP ⇌ ADP + dUDP  (cytosol_0)
   Genes: kb|g.3028.peg.1275

28. Ribonucleotide reductase: CTP, EC 1.17.4.2
   CTP + trdrd → H2O + dCTP + trdox  (cytosol_0)
   Genes: kb|g.3028.peg.1276

29. 2'-Deoxyuridine 5'-diphosphate:oxidized-thioredoxin, EC 1.17.4.1
   UDP + trdrd → H2O + dUDP + trdox  (cytosol_0)
   Genes: (kb|g.3028.peg.1224) or (kb|g.3028.peg.1011)

30. Deoxycytidine aminohydrolase, EC 3.5.4.14, 3.5.4.5
   H2O + H+ + Deoxycytidine → NH3 + Deoxyuridine  (cytosol_0)
   Genes: kb|g.3028.peg.1139

31. dCMP aminohydrolase, EC 3.5.4.12
   H2O + H+ + dCMP → NH3 + dUMP  (cytosol_0)
   Genes: kb|g.3028.peg.517

32. UTP:cytidine 5'-phosphotransferase, EC 2.7.1.48
   UTP + Cytidine ⇌ UDP + CMP  (cytosol_0)
   Genes: kb|g.3028.peg.381

33. ATP:cytidine 5'-phosphotransferase, EC 2.7.1.-, 2.7.1.213, 2.7.1.48
   ATP + Cytidine ⇌ ADP + CMP  (cytosol_0)
   Genes: kb|g.3028.peg.381

Genes: kb|g.3028.peg.381, kb|g.3028.peg.266, kb|g.3028.peg.399, kb|g.3028.peg.239, kb|g.3028.peg.1183, kb|g.3028.peg.1458, kb|g.3028.peg.801, kb|g.3028.peg.1139, kb|g.3028.peg.543, kb|g.3028.peg.1276, kb|g.3028.peg.931, kb|g.3028.peg.651, kb|g.3028.peg.1044, kb|g.3028.peg.1436, kb|g.3028.peg.802, kb|g.3028.peg.1431, kb|g.3028.peg.1331, kb|g.3028.peg.1281, kb|g.3028.peg.1469, kb|g.3028.peg.1503, kb|g.3028.peg.1224, kb|g.3028.peg.1011, kb|g.3028.peg.517, kb|g.3028.peg.1275, kb|g.3028.peg.831, kb|g.3028.peg.1128, kb|g.3028.peg.1004

Subsystem: Pyrimidine metabolism